GCA_900447045.1 (dienerlab/2026_strain_course): molybdopterin biosynthesis
Organism: an organism or community that the file does not name
3 reactions and 4 genes.

reaction | equation | compartment | EC | gene rule | PMID
rxn16231_c0: GTP 8,9-lyase (cyclic pyranopterin monophosphate-forming) | H2O + GTP → PPi + H+ + 8-amino-2,12,12-trihydroxy-4,4a,5a,6,9,10,11,11a,12,12a-decahydro-[1,3,2]dioxaphosphinino[4',5':5,6]pyrano[3,2-g]pteridine 2-oxide | cytosol | 4.1.99.22 | UAWH01000014_1_840 | -
rxn25837_c0: RXN-9787 | L-Cysteine + a [ThiI sulfur-carrier protein]-L-cysteine → L-Alanine + a ThiI persulfide | cytosol | 2.8.1.7 | UAWH01000003_1_2 or UAWH01000005_1_495 or UAWH01000016_1_153 | -
rxn25838_c0: RXN-9788 | 2 Reducedferredoxin + a ThiI persulfide + Adenylated-ThiS-Proteins → AMP + 2 Oxidizedferredoxin + a [ThiI sulfur-carrier protein]-L-cysteine + C-terminal Gly-NH-CH(2)-C(O)SH residue | cytosol | 2.8.1.7 | UAWH01000003_1_2 or UAWH01000005_1_495 or UAWH01000016_1_153 | -